One subsystem of SRR9220282.asm1 (Gibbons-Lab/2021_microbiome_course_data), a genome-scale metabolic model of an organism or community that the file does not name: 35 reactions and 25 genes.
The model file names no subsystems; reactions are grouped by the subsystem or pathway that their identifiers have in BiGG, VMH, KEGG or MetaCyc, so a group may be only a fragment of its pathway.

1. 2-Acetolactate methylmutase
   (S)-2-Acetolactate → 2-Oxo-3-hydroxyisovalerate  (cytosol)
   Genes: k141_85_48

2. (R)-2,3-Dihydroxy-3-methylbutanoate:NADP+ oxidoreductase
   (R)-2,3-Dihydroxy-3-methylbutanoate + NADP+ ⇌ 2-Oxo-3-hydroxyisovalerate + H+ + NADPH  (cytosol)
   Genes: k141_85_48

3. 2 methylbutanal dehydrogenase acid forming
   2 methylbutyraldehyde + H2O + NAD+ ⇌ 2 methyl butanoic acid + 2 H+ + NADH  (cytosol)

4. Acetolactate synthase, EC 2.2.1.6
   (S)-2-Acetolactate + Thiamine diphosphate ⇌ Hydroxy ethyl Thiamin diphosphate + Pyruvate  (cytosol)
   Genes: k141_18_73

5. O3-Acetyl-L-serine acetate-lyase (adding hydrogen sulfide)
   O-Acetyl-L-serine + Reduced thioredoxin + Thiosulfate → Acetate + L-Cysteine + Sulfite + Oxidized thioredoxin + H+  (cytosol)
   Genes: k141_83_18

6. Aspartate transaminase
   2-Oxoglutarate + L-Cysteine → L-Glutamate + Mercaptopyruvate  (cytosol)
   Genes: k141_39_43

7. Ornithine transacetylase, EC 2.3.1.35
   N2-Acetyl-L-ornithine + L-Glutamate ⇌ N-Acetyl-L-glutamate + Ornithine  (cytosol)
   Genes: k141_38_23

8. Acetylglutamate kinase
   N-Acetyl-L-glutamate + ATP → N-Acetyl-L-glutamyl 5-phosphate + ADP  (cytosol)
   Genes: k141_38_22

9. Ornithine carbamoyltransferase
   Carbamoyl phosphate + Ornithine ⇌ L-Citrulline + H+ + Phosphate  (cytosol)
   Genes: k141_50_5

10. Argininosuccinate synthase, reversible
   L-Aspartate + ATP + L-Citrulline → AMP + N(omega)-(L-Arginino)succinate + Diphosphate + H+  (cytosol)
   Genes: k141_60_27

11. L-alanine dehydrogenase, EC 1.4.1.1
   L-Alanine + H2O + NAD+ → H+ + NADH + Ammonium + Pyruvate  (cytosol)
   Genes: k141_81_137

12. 3',5'-bisphosphate nucleotidase
   H2O + Adenosine 3',5'-bisphosphate → AMP + Phosphate  (cytosol)

13. Carbamoyl-phosphate synthase (glutamine-hydrolysing)
   2 ATP + L-Glutamine + H2O + Bicarbonate → 2 ADP + Carbamoyl phosphate + L-Glutamate + 2 H+ + Phosphate  (cytosol)
   Genes: k141_8_98 and k141_8_99

14. Cystathionine gamma-lyase
   O-Acetyl-L-serine + L-Homocysteine → Acetate + L-Cystathionine + H+  (cytosol)
   Genes: k141_83_14

15. 3-deoxy-D-arabino-heptulosonate 7-phosphate synthetase
   D-Erythrose 4-phosphate + H2O + Phosphoenolpyruvate → 2-Dehydro-3-deoxy-D-arabino-heptonate 7-phosphate + Phosphate  (cytosol)
   Genes: k141_39_58

16. 3-isopropylmalate dehydrogenase
   3-Carboxy-2-hydroxy-4-methylpentanoate + NAD+ → (2S)-2-isopropyl-3-oxosuccinate + H+ + NADH  (cytosol)
   Genes: k141_8_62

17. (2S)-2-isopropyl-3-oxosuccinate decarboxylation (spontaneous)
   (2S)-2-isopropyl-3-oxosuccinate + H+ → 4-Methyl-2-oxopentanoate + CO2  (cytosol)

18. L-Aspartate 2-oxoglutarate aminotransferase
   L-Arogenate + Oxaloacetate ⇌ L-Aspartate + Prephenate + H+  (cytosol)
   Genes: k141_75_68

19. LL-diaminopimelate aminotransferase, EC 2.6.1.83
   LL-2,6-Diaminoheptanedioate + 2-Oxoglutarate → L-Glutamate + H2O + H+ + 2,3,4,5-Tetrahydrodipicolinate  (cytosol)
   Genes: k141_54_97

20. L-Histidinol NAD oxidoreductase
   L-Histidinol + NAD+ → H+ + L-Histidinal + NADH  (cytosol)
   Genes: k141_85_114

21. L-Histidinal NAD oxidoreductase
   H2O + L-Histidinal + NAD+ → 2 H+ + L-Histidine + NADH  (cytosol)
   Genes: k141_85_114

22. Pyridoxal-5-phosphate synthase
   Glyceraldehyde 3-phosphate + L-Glutamine + Alpha-D-Ribose 5-phosphate → L-Glutamate + 3 H2O + H+ + Phosphate + Pyridoxal 5'-phosphate  (cytosol)
   Genes: k141_83_28 and k141_83_29

23. Pyridoxal-5-phosphate synthase
   Glyceraldehyde 3-phosphate + L-Glutamine + D-Ribulose 5-phosphate → L-Glutamate + 3 H2O + H+ + Phosphate + Pyridoxal 5'-phosphate  (cytosol)
   Genes: k141_83_28 and k141_83_29

24. Phosphoribosyl-ATP pyrophosphatase
   H2O + 1-(5-Phosphoribosyl)-ATP → Diphosphate + 1-(5-Phosphoribosyl)-AMP + H+  (cytosol)
   Genes: k141_85_116

25. 2 oxobutanoyl coa phosphotransacetylation
   2-Methylbutanoyl-CoA + Phosphate → 2 methylbutanoyl p + CoA  (cytosol)
   Genes: k141_8_7

26. 2 methylbutanoyl p acyl kinase
   2 methylbutanoyl p + ADP → 2 methyl butanoic acid + ATP  (cytosol)
   Genes: k141_8_6

27. Isovaleryl coa phosphotransacetylation
   Isovaleryl-CoA + Phosphate → CoA + Isovaleryl phosphate  (cytosol)
   Genes: k141_8_7

28. Isovaleryl p acyl kinase
   ADP + Isovaleryl phosphate → 3 methylbutanoic acid + ATP  (cytosol)
   Genes: k141_8_6

29. Isobutyryl phosphotransacetylase
   Isobutyryl-CoA + Phosphate → CoA + Isobutyryl phosphate  (cytosol)
   Genes: k141_8_7

30. Isobutyryl p acyl kinase
   ADP + Isobutyryl phosphate → 2 methylpropanoic acid + ATP  (cytosol)
   Genes: k141_8_6

31. 2 methylpropanoic acid transport H symport
   2 methylpropanoic acid [cytosol] + H+ [cytosol] ⇌ 2 methylpropanoic acid [extracellular space] + H+ [extracellular space]

32. Shikimate kinase
   ATP + Shikimate → ADP + Shikimate 5-phosphate + H+  (cytosol)
   Genes: k141_18_63

33. 3-phosphoshikimate 1-carboxyvinyltransferase
   Phosphoenolpyruvate + Shikimate 5-phosphate ⇌ 5-O-(1-Carboxyvinyl)-3-phosphoshikimate + Phosphate  (cytosol)
   Genes: k141_75_57

34. Chorismate synthase
   5-O-(1-Carboxyvinyl)-3-phosphoshikimate → Chorismate + Phosphate  (cytosol)
   Genes: k141_8_68

35. Phosphoserine:homoserine phosphotransferase
   L-Homoserine + O-Phospho-L-serine → O-Phospho-L-homoserine + L-Serine  (cytosol)

Genes: k141_85_48, k141_38_22, k141_8_6, k141_18_73, k141_83_18, k141_81_137, k141_60_27, k141_39_43, k141_8_98, k141_8_99, k141_8_68, k141_83_14, k141_39_58, k141_8_62, k141_75_68, k141_54_97, k141_85_114, k141_50_5, k141_38_23, k141_83_28, k141_83_29, k141_85_116, k141_75_57, k141_8_7, k141_18_63

Subsystem: Amino Acid Metabolism